One subsystem of 536231.5.PATRIC.KEGGprot.bhi (csbl/cdifficile_diet_interactions), a genome-scale metabolic model of an organism or community that the file does not name: 25 reactions and 11 genes.
The model file names no subsystems; reactions are grouped by the subsystem or pathway that their identifiers have in BiGG, VMH, KEGG or MetaCyc, so a group may be only a fragment of its pathway.
The model names genes by KEGG entries, such as bgm:CAL15_20670. These are probably homologs, not this organism's own genes.

- CoA + Palmitate + ATP → Palmitoyl-CoA + PPi + AMP + H+ in the cytosol. Acyl-Coenzyme A Ligase (EC 6.2.1.3), encoded by bgm:CAL15_20670 or pxv:FXF36_08005 or pxv:FXF36_08030.
- Dodecanoyl-ACP + NAD ⇌ (2E)-Dodecenoyl-[acp] + NADH + 2 H+ in the cytosol. Trans Dodec-2-Enoyl-[Acp] Reductase (EC 1.3.1.9, 2.3.1.86), encoded by rim:ROI_01700.
- D-3-Hydroxydodecanoyl-[acp] ⇌ H2O + (2E)-Dodecenoyl-[acp] in the cytosol. Fatty-Acid Synthase (EC 2.3.1.85, 2.3.1.86, 4.2.1.58), encoded by rim:ROI_01740 or bsa:Bacsa_3386.
- Octanoyl-ACP + NAD ⇌ (2E)-Octenoyl-[acp] + NADH + H+ in the cytosol. Trans Oct-2-Enoyl-[Acp] Reductase (EC 1.3.1.9, 2.3.1.86), encoded by rim:ROI_01700.
- (R)-3-Hydroxyoctanoyl-[acyl-carrier protein] ⇌ H2O + (2E)-Octenoyl-[acp] in the cytosol. Fatty-Acid Synthase (EC 2.3.1.85, 2.3.1.86, 4.2.1.58), encoded by rim:ROI_01740 or bsa:Bacsa_3386.
- Hexanoyl-ACP + NAD ⇌ (2E)-Hexenoyl-[acp] + NADH + H+ in the cytosol. Trans Hex-2-Enoyl-[Acp]-Reductase (EC 1.3.1.9, 2.3.1.86), encoded by rim:ROI_01700.
- D-3-Hydroxyhexanoyl-[acp] ⇌ H2O + (2E)-Hexenoyl-[acp] in the cytosol. Fatty-Acid Synthase (EC 2.3.1.85, 2.3.1.86, 4.2.1.58), encoded by rim:ROI_01740 or bsa:Bacsa_3386.
- D-3-Hydroxydodecanoyl-[acp] + NADP ⇌ 3-oxododecanoyl-acp + NADPH in the cytosol. 3-Oxo-Dodecanoyl-[Acyl-Carrier Protein] Reductase (EC 1.1.1.100, 2.3.1.85, 2.3.1.86), encoded by rim:ROI_01720 or rim:ROI_13790.
- Decanoyl-ACP + Malonyl-acyl-carrierprotein- ⇌ CO2 + 3-oxododecanoyl-acp + ACP in the cytosol. 3-oxo-dodecanoyl-[acyl-carrier protein] synthase (EC 2.3.1.179, 2.3.1.180, 2.3.1.41), encoded by rix:RO1_41820.
- Butyryl-ACP + Malonyl-acyl-carrierprotein- ⇌ CO2 + 3-Oxohexanoyl-[acp] + ACP in the cytosol. 3-oxo-hexanoyl-[acyl-carrier protein] synthase (EC 2.3.1.179, 2.3.1.180, 2.3.1.41), encoded by rix:RO1_41820.
- D-3-Hydroxyhexanoyl-[acp] + NADP ⇌ 3-Oxohexanoyl-[acp] + NADPH in the cytosol. 3-Hydroxyhexanoyl-[Acyl-Carrier Protein] Reductase (EC 1.1.1.100, 2.3.1.85, 2.3.1.86), encoded by rim:ROI_01720 or rim:ROI_13790.
- Octanoyl-ACP + Malonyl-acyl-carrierprotein- ⇌ 3-oxodecanoyl-acp + CO2 + ACP in the cytosol. 3-oxo-decanoyl-[acyl-carrier protein] synthase (EC 2.3.1.179, 2.3.1.180, 2.3.1.41), encoded by rix:RO1_41820.
- Dodecanoyl-ACP + Malonyl-acyl-carrierprotein- ⇌ CO2 + 3-oxotetradecanoyl-acp + ACP in the cytosol. Beta-Ketoacyl-Acp Synthetase (EC 2.3.1.179, 2.3.1.180, 2.3.1.41), encoded by rix:RO1_41820.
- HMA + NADP ⇌ 3-oxotetradecanoyl-acp + NADPH in the cytosol. 3-Oxo-Meristoyl-[Acyl-Carrier Protein] Reductase (EC 1.1.1.100, 2.3.1.85, 2.3.1.86), encoded by rim:ROI_01720 or rim:ROI_13790.
- H+ + Hexanoyl-ACP + Malonyl-acyl-carrierprotein- ⇌ 3-oxooctanoyl-acp + CO2 + ACP in the cytosol. 3-oxo-octanoyl-[acyl-carrier protein] synthase (EC 2.3.1.179, 2.3.1.180, 2.3.1.41), encoded by rix:RO1_41820.
- Acetyl-ACP + Malonyl-acyl-carrierprotein- ⇌ Acetoacetyl-ACP + CO2 + ACP in the cytosol. Acetoacetyl-[Acyl-Carrier Protein] Synthase (EC 2.3.1.179, 2.3.1.180, 2.3.1.41), encoded by rix:RO1_41820.
- hexadecanoyl-acp + H+ + Malonyl-acyl-carrierprotein- ⇌ 3-Oxostearoyl-[acp] + CO2 + ACP in the cytosol. 3-Oxoacyl-[Acyl-Carrier-Protein] Synthase Homolog (EC 2.3.1.-, 2.3.1.179, 2.3.1.41), encoded by rix:RO1_41820.
- H2O + Octanoyl-ACP ⇌ octanoate + H+ + ACP in the cytosol. Fatty-Acyl-Acp Hydrolase (N-C8:0) (EC 3.1.2.-, 3.1.2.14), encoded by rix:RO1_16200.
- H2O + Decanoyl-ACP ⇌ Decanoate + H+ + ACP in the cytosol. Fatty-Acyl-Acp Hydrolase (N-C10:0) (EC 3.1.2.-, 3.1.2.14), encoded by rix:RO1_16200.
- H2O + Dodecanoyl-ACP ⇌ ddca + H+ + ACP in the cytosol. 3.1.2.21-RXN (EC 3.1.2.14), encoded by rix:RO1_16200.
- (R)-3-Hydroxydecanoyl-[acyl-carrier protein] ⇌ (2E)-Decenoyl-[acp] + H2O + H+ in the cytosol. Fatty-Acid Synthase (EC 2.3.1.85, 2.3.1.86, 4.2.1.58), encoded by rim:ROI_01740 or bsa:Bacsa_3386.
- (R)-3-Hydroxybutanoyl-[acyl-carrier protein] ⇌ But-2-enoyl-[acyl-carrier protein] + H2O in the cytosol. Crotonoyl-[Acyl-Carrier-Protein] Hydratase (EC 4.2.1.58), encoded by rim:ROI_01740 or bsa:Bacsa_3386.
- HMA ⇌ (2E)-Tetradecenoyl-[acp] + H2O in the cytosol. Fatty-Acid Synthase (EC 2.3.1.85, 2.3.1.86, 4.2.1.59), encoded by rim:ROI_01740 or bsa:Bacsa_3386.
- R-3-hydroxypalmitoyl-acyl-carrierprotein- + 2 H+ ⇌ (2E)-Hexadecenoyl-[acp] + H2O in the cytosol. Fatty-Acid Synthase (EC 2.3.1.85, 2.3.1.86, 4.2.1.61), encoded by rim:ROI_01740 or bsa:Bacsa_3386.
- ATP + Acetyl-CoA + H2CO3 → ADP + Phosphate + H+ + Malonyl-CoA in the cytosol. ACCOACr (EC 6.4.1.2), encoded by lfr:LC40_0226.

Subsystem: Fatty acid biosynthesis